Fermentations: Lactate|Lactate utilization|Respiratory dehydrogenases 1|Fermentations: Mixed acid in an organism or community that the file does not name
Subsystem of AAA044D11Balanced (celawson87/reverseEcology), a genome-scale metabolic model of an organism or community that the file does not name. It holds 4 reactions and 1 gene.

1. (S)-Lactate:NAD+ oxidoreductase, EC 1.1.1.27
   NAD + L-Lactate ⇌ H+ + NADH + Pyruvate  (cytoplasm)
   Genes: kb|g.236171.CDS.201

2. (S)-Lactate:ferricytochrome-c 2-oxidoreductase, EC 1.1.2.3
   2 Cytochrome c3+ + L-Lactate ⇌ 2 H+ + Pyruvate + 2 Cytochrome c2+  (cytoplasm)
   Genes: kb|g.236171.CDS.201

3. L-Lactate dehydrogenase (ubiquinone), EC 1.1.2.3
   Ubiquinone-8 + L-Lactate → Pyruvate + Ubiquinol-8  (cytoplasm)
   Genes: kb|g.236171.CDS.201

4. L-Lactate dehydrogenase (menaquinone), EC 1.1.2.3
   Menaquinone 8 + L-Lactate → Pyruvate + Menaquinol 8  (cytoplasm)
   Genes: kb|g.236171.CDS.201